Carnitine shuttle (endoplasmic reticular) in Homo sapiens (part 1 of 2)
Subsystem of ecModel (SysBioChalmers/EnzymeConstrained_humanModels), a genome-scale metabolic model of Homo sapiens. It holds 293 reactions and 6 genes.

1. HMR_2778
   L-carnitine [cytosol] + O-acetylcarnitine [endoplasmic reticulum] -> L-carnitine [endoplasmic reticulum] + O-acetylcarnitine [cytosol]
   Genes: SLC22A5

2. HMR_2825
   L-carnitine [endoplasmic reticulum] + L-oleoylcarnitine [cytosol] -> L-carnitine [cytosol] + L-oleoylcarnitine [endoplasmic reticulum]
   Genes: SLC22A5

3. HMR_2783
   L-carnitine [cytosol] + malonyl-carnitin [endoplasmic reticulum] -> L-carnitine [endoplasmic reticulum] + malonyl-carnitin [cytosol]
   Genes: SLC25A20 or SLC25A29

4. HMR_2829
   (9E)-octadecenoylcarnitine [cytosol] + L-carnitine [endoplasmic reticulum] -> (9E)-octadecenoylcarnitine [endoplasmic reticulum] + L-carnitine [cytosol]
   Genes: SLC22A5

5. (No1) (HMR_2830No1)
   (9E)-octadecenoylcarnitine [endoplasmic reticulum] + CoA [endoplasmic reticulum] + 7.215e-06 prot_P43155 [extracellular] -> (9E)-octadecenoyl-CoA [endoplasmic reticulum] + L-carnitine [endoplasmic reticulum]
   Genes: CRAT

6. HMR_2833
   (6Z,9Z)-octadecadienoylcarnitine [cytosol] + L-carnitine [endoplasmic reticulum] -> (6Z,9Z)-octadecadienoylcarnitine [endoplasmic reticulum] + L-carnitine [cytosol]
   Genes: SLC22A5

7. (No1) (HMR_2834No1)
   (6Z,9Z)-octadecadienoylcarnitine [endoplasmic reticulum] + CoA [endoplasmic reticulum] + 7.215e-06 prot_P43155 [extracellular] -> (6Z,9Z)-octadecadienoyl-CoA [endoplasmic reticulum] + L-carnitine [endoplasmic reticulum]
   Genes: CRAT

8. HMR_2845
   (8Z,11Z)-eicosadienoylcarnitine [cytosol] + L-carnitine [endoplasmic reticulum] -> (8Z,11Z)-eicosadienoylcarnitine [endoplasmic reticulum] + L-carnitine [cytosol]
   Genes: SLC22A5

9. (reversible) (HMR_2845_REV)
   (8Z,11Z)-eicosadienoylcarnitine [endoplasmic reticulum] + L-carnitine [cytosol] -> (8Z,11Z)-eicosadienoylcarnitine [cytosol] + L-carnitine [endoplasmic reticulum]
   Genes: SLC22A5

10. HMR_2847
   (5Z,8Z,11Z)-eicosatrienoylcarnitine [cytosol] + L-carnitine [endoplasmic reticulum] -> (5Z,8Z,11Z)-eicosatrienoylcarnitine [endoplasmic reticulum] + L-carnitine [cytosol]
   Genes: SLC22A5

11. (reversible) (HMR_2847_REV)
   (5Z,8Z,11Z)-eicosatrienoylcarnitine [endoplasmic reticulum] + L-carnitine [cytosol] -> (5Z,8Z,11Z)-eicosatrienoylcarnitine [cytosol] + L-carnitine [endoplasmic reticulum]
   Genes: SLC22A5

12. HMR 2861 (HMR_2861)
   (6Z,9Z,12Z,15Z)-octadecatetraenoylcarnitine [cytosol] + L-carnitine [endoplasmic reticulum] -> (6Z,9Z,12Z,15Z)-octadecatetraenoylcarnitine [endoplasmic reticulum] + L-carnitine [cytosol]
   Genes: SLC22A5

13. (reversible) (HMR_2861_REV)
   (6Z,9Z,12Z,15Z)-octadecatetraenoylcarnitine [endoplasmic reticulum] + L-carnitine [cytosol] -> (6Z,9Z,12Z,15Z)-octadecatetraenoylcarnitine [cytosol] + L-carnitine [endoplasmic reticulum]
   Genes: SLC22A5

14. HMR_2863
   (8Z,11Z,14Z,17Z)-eicosatetraenoylcarnitine [cytosol] + L-carnitine [endoplasmic reticulum] -> (8Z,11Z,14Z,17Z)-eicosatetraenoylcarnitine [endoplasmic reticulum] + L-carnitine [cytosol]
   Genes: SLC22A5

15. (reversible) (HMR_2863_REV)
   (8Z,11Z,14Z,17Z)-eicosatetraenoylcarnitine [endoplasmic reticulum] + L-carnitine [cytosol] -> (8Z,11Z,14Z,17Z)-eicosatetraenoylcarnitine [cytosol] + L-carnitine [endoplasmic reticulum]
   Genes: SLC22A5

16. HMR 2865 (HMR_2865)
   (5Z,8Z,11Z,14Z,17Z)-eicosapentaenoylcarnitine [cytosol] + L-carnitine [endoplasmic reticulum] -> (5Z,8Z,11Z,14Z,17Z)-eicosapentaenoylcarnitine [endoplasmic reticulum] + L-carnitine [cytosol]
   Genes: SLC22A5

17. (reversible) (HMR_2865_REV)
   (5Z,8Z,11Z,14Z,17Z)-eicosapentaenoylcarnitine [endoplasmic reticulum] + L-carnitine [cytosol] -> (5Z,8Z,11Z,14Z,17Z)-eicosapentaenoylcarnitine [cytosol] + L-carnitine [endoplasmic reticulum]
   Genes: SLC22A5

18. HMR_2867
   (7Z,10Z,13Z,16Z,19Z)-docosapentaenoylcarnitine [cytosol] + L-carnitine [endoplasmic reticulum] -> (7Z,10Z,13Z,16Z,19Z)-docosapentaenoylcarnitine [endoplasmic reticulum] + L-carnitine [cytosol]
   Genes: SLC22A5

19. (reversible) (HMR_2867_REV)
   (7Z,10Z,13Z,16Z,19Z)-docosapentaenoylcarnitine [endoplasmic reticulum] + L-carnitine [cytosol] -> (7Z,10Z,13Z,16Z,19Z)-docosapentaenoylcarnitine [cytosol] + L-carnitine [endoplasmic reticulum]
   Genes: SLC22A5

20. HMR_2871
   (11Z,14Z,17Z)-eicosatrienoylcarnitine [cytosol] + L-carnitine [endoplasmic reticulum] -> (11Z,14Z,17Z)-eicosatrienoylcarnitine [endoplasmic reticulum] + L-carnitine [cytosol]
   Genes: SLC22A5

21. (reversible) (HMR_2871_REV)
   (11Z,14Z,17Z)-eicosatrienoylcarnitine [endoplasmic reticulum] + L-carnitine [cytosol] -> (11Z,14Z,17Z)-eicosatrienoylcarnitine [cytosol] + L-carnitine [endoplasmic reticulum]
   Genes: SLC22A5

22. HMR_2873
   13,16,19-docosatrienoylcarnitine [cytosol] + L-carnitine [endoplasmic reticulum] -> 13,16,19-docosatrienoylcarnitine [endoplasmic reticulum] + L-carnitine [cytosol]
   Genes: SLC22A5

23. (reversible) (HMR_2873_REV)
   13,16,19-docosatrienoylcarnitine [endoplasmic reticulum] + L-carnitine [cytosol] -> 13,16,19-docosatrienoylcarnitine [cytosol] + L-carnitine [endoplasmic reticulum]
   Genes: SLC22A5

24. HMR_2875
   10,13,16,19-docosatetraenoylcarnitine [cytosol] + L-carnitine [endoplasmic reticulum] -> 10,13,16,19-docosatetraenoylcarnitine [endoplasmic reticulum] + L-carnitine [cytosol]
   Genes: SLC22A5

25. (reversible) (HMR_2875_REV)
   10,13,16,19-docosatetraenoylcarnitine [endoplasmic reticulum] + L-carnitine [cytosol] -> 10,13,16,19-docosatetraenoylcarnitine [cytosol] + L-carnitine [endoplasmic reticulum]
   Genes: SLC22A5

26. HMR_2878
   12,15,18,21-tetracosatetraenoylcarnitine [cytosol] + L-carnitine [endoplasmic reticulum] -> 12,15,18,21-tetracosatetraenoylcarnitine [endoplasmic reticulum] + L-carnitine [cytosol]
   Genes: SLC22A5

27. (reversible) (HMR_2878_REV)
   12,15,18,21-tetracosatetraenoylcarnitine [endoplasmic reticulum] + L-carnitine [cytosol] -> 12,15,18,21-tetracosatetraenoylcarnitine [cytosol] + L-carnitine [endoplasmic reticulum]
   Genes: SLC22A5

28. HMR_2898
   (4Z,7Z,10Z,13Z,16Z)-docosapentaenoylcarnitine [cytosol] + L-carnitine [endoplasmic reticulum] -> (4Z,7Z,10Z,13Z,16Z)-docosapentaenoylcarnitine [endoplasmic reticulum] + L-carnitine [cytosol]
   Genes: SLC22A5

29. (reversible) (HMR_2898_REV)
   (4Z,7Z,10Z,13Z,16Z)-docosapentaenoylcarnitine [endoplasmic reticulum] + L-carnitine [cytosol] -> (4Z,7Z,10Z,13Z,16Z)-docosapentaenoylcarnitine [cytosol] + L-carnitine [endoplasmic reticulum]
   Genes: SLC22A5

30. HMR_2902
   (13Z,16Z)-docosadienoylcarnitine [cytosol] + L-carnitine [endoplasmic reticulum] -> (13Z,16Z)-docosadienoylcarnitine [endoplasmic reticulum] + L-carnitine [cytosol]
   Genes: SLC22A5

31. (reversible) (HMR_2902_REV)
   (13Z,16Z)-docosadienoylcarnitine [endoplasmic reticulum] + L-carnitine [cytosol] -> (13Z,16Z)-docosadienoylcarnitine [cytosol] + L-carnitine [endoplasmic reticulum]
   Genes: SLC22A5

32. HMR_2904
   10,13,16-docosatrienoylcarnitine [cytosol] + L-carnitine [endoplasmic reticulum] -> 10,13,16-docosatrienoylcarnitine [endoplasmic reticulum] + L-carnitine [cytosol]
   Genes: SLC22A5

33. (reversible) (HMR_2904_REV)
   10,13,16-docosatrienoylcarnitine [endoplasmic reticulum] + L-carnitine [cytosol] -> 10,13,16-docosatrienoylcarnitine [cytosol] + L-carnitine [endoplasmic reticulum]
   Genes: SLC22A5

34. HMR_2913
   (15Z)-tetracosenoylcarnitine [cytosol] + L-carnitine [endoplasmic reticulum] -> (15Z)-tetracosenoylcarnitine [endoplasmic reticulum] + L-carnitine [cytosol]
   Genes: SLC22A5

35. (reversible) (HMR_2913_REV)
   (15Z)-tetracosenoylcarnitine [endoplasmic reticulum] + L-carnitine [cytosol] -> (15Z)-tetracosenoylcarnitine [cytosol] + L-carnitine [endoplasmic reticulum]
   Genes: SLC22A5

36. (reversible) (arm) (arm_HMR_2912_REV)
   (15Z)-tetracosenoylcarnitine + CoA -> pmet_HMR_2912_REV  (cytosol)
   Genes: CPT1A or CPT1C

37. (reversible) (No1) (HMR_2912_REVNo1)
   0.0057438 prot_P50416 [extracellular] + pmet_HMR_2912_REV [cytosol] -> (15Z)-tetracosenoyl-CoA [cytosol] + L-carnitine [cytosol]
   Genes: CPT1A

38. (arm) (arm_HMR_2912)
   (15Z)-tetracosenoyl-CoA + L-carnitine -> pmet_HMR_2912  (cytosol)
   Genes: CPT1A or CPT1C

39. (No1) (HMR_2912No1)
   0.0057438 prot_P50416 [extracellular] + pmet_HMR_2912 [cytosol] -> (15Z)-tetracosenoylcarnitine [cytosol] + CoA [cytosol]
   Genes: CPT1A

40. (No2) (HMR_2912No2)
   0.0057438 prot_Q8TCG5 [extracellular] + pmet_HMR_2912 [cytosol] -> (15Z)-tetracosenoylcarnitine [cytosol] + CoA [cytosol]
   Genes: CPT1C

41. HMR_2787
   dodecanoylcarnitine [endoplasmic reticulum] + L-carnitine [cytosol] -> dodecanoylcarnitine [cytosol] + L-carnitine [endoplasmic reticulum]
   Genes: SLC22A5

42. (reversible) (HMR_2787_REV)
   dodecanoylcarnitine [cytosol] + L-carnitine [endoplasmic reticulum] -> dodecanoylcarnitine [endoplasmic reticulum] + L-carnitine [cytosol]
   Genes: SLC22A5

43. (No1) (HMR_2788No1)
   CoA [endoplasmic reticulum] + dodecanoylcarnitine [endoplasmic reticulum] + 7.215e-06 prot_P43155 [extracellular] -> lauroyl-CoA [endoplasmic reticulum] + L-carnitine [endoplasmic reticulum]
   Genes: CRAT

44. (reversible) (No1) (HMR_2788_REVNo1)
   lauroyl-CoA [endoplasmic reticulum] + L-carnitine [endoplasmic reticulum] + 7.215e-06 prot_P43155 [extracellular] -> CoA [endoplasmic reticulum] + dodecanoylcarnitine [endoplasmic reticulum]
   Genes: CRAT

45. HMR_2922
   (9Z,12Z,15Z,18Z,21Z)-tetracosapentaenoylcarnitine [cytosol] + L-carnitine [endoplasmic reticulum] -> (9Z,12Z,15Z,18Z,21Z)-tetracosapentaenoylcarnitine [endoplasmic reticulum] + L-carnitine [cytosol]
   Genes: SLC22A5

46. (reversible) (HMR_2922_REV)
   (9Z,12Z,15Z,18Z,21Z)-tetracosapentaenoylcarnitine [endoplasmic reticulum] + L-carnitine [cytosol] -> (9Z,12Z,15Z,18Z,21Z)-tetracosapentaenoylcarnitine [cytosol] + L-carnitine [endoplasmic reticulum]
   Genes: SLC22A5

47. (reversible) (arm) (arm_HMR_2921_REV)
   (9Z,12Z,15Z,18Z,21Z)-tetracosapentaenoylcarnitine + CoA -> pmet_HMR_2921_REV  (cytosol)
   Genes: CPT1A or CPT1C

48. (reversible) (No1) (HMR_2921_REVNo1)
   0.0057438 prot_P50416 [extracellular] + pmet_HMR_2921_REV [cytosol] -> (9Z,12Z,15Z,18Z,21Z)-tetracosapentaenoyl-CoA [cytosol] + L-carnitine [cytosol]
   Genes: CPT1A

49. (arm) (arm_HMR_2921)
   (9Z,12Z,15Z,18Z,21Z)-tetracosapentaenoyl-CoA + L-carnitine -> pmet_HMR_2921  (cytosol)
   Genes: CPT1A or CPT1C

50. (No1) (HMR_2921No1)
   0.0057438 prot_P50416 [extracellular] + pmet_HMR_2921 [cytosol] -> (9Z,12Z,15Z,18Z,21Z)-tetracosapentaenoylcarnitine [cytosol] + CoA [cytosol]
   Genes: CPT1A

51. (No2) (HMR_2921No2)
   0.0057438 prot_Q8TCG5 [extracellular] + pmet_HMR_2921 [cytosol] -> (9Z,12Z,15Z,18Z,21Z)-tetracosapentaenoylcarnitine [cytosol] + CoA [cytosol]
   Genes: CPT1C

52. HMR_2789
   L-carnitine [cytosol] + tridecanoylcarnitine [endoplasmic reticulum] -> L-carnitine [endoplasmic reticulum] + tridecanoylcarnitine [cytosol]
   Genes: SLC22A5

53. HMR_2925
   (9Z,12Z,15Z,18Z)-tetracosatetraenoylcarnitine [cytosol] + L-carnitine [endoplasmic reticulum] -> (9Z,12Z,15Z,18Z)-tetracosatetraenoylcarnitine [endoplasmic reticulum] + L-carnitine [cytosol]
   Genes: SLC22A5

54. (reversible) (HMR_2925_REV)
   (9Z,12Z,15Z,18Z)-tetracosatetraenoylcarnitine [endoplasmic reticulum] + L-carnitine [cytosol] -> (9Z,12Z,15Z,18Z)-tetracosatetraenoylcarnitine [cytosol] + L-carnitine [endoplasmic reticulum]
   Genes: SLC22A5

55. (reversible) (arm) (arm_HMR_2924_REV)
   (9Z,12Z,15Z,18Z)-tetracosatetraenoylcarnitine + CoA -> pmet_HMR_2924_REV  (cytosol)
   Genes: CPT1A or CPT1C

56. (reversible) (No1) (HMR_2924_REVNo1)
   0.0057438 prot_P50416 [extracellular] + pmet_HMR_2924_REV [cytosol] -> (9Z,12Z,15Z,18Z)-tetracosatetraenoyl-CoA [cytosol] + L-carnitine [cytosol]
   Genes: CPT1A

57. (arm) (arm_HMR_2924)
   (9Z,12Z,15Z,18Z)-tetracosatetraenoyl-CoA + L-carnitine -> pmet_HMR_2924  (cytosol)
   Genes: CPT1A or CPT1C

58. (No1) (HMR_2924No1)
   0.0057438 prot_P50416 [extracellular] + pmet_HMR_2924 [cytosol] -> (9Z,12Z,15Z,18Z)-tetracosatetraenoylcarnitine [cytosol] + CoA [cytosol]
   Genes: CPT1A

59. (No2) (HMR_2924No2)
   0.0057438 prot_Q8TCG5 [extracellular] + pmet_HMR_2924 [cytosol] -> (9Z,12Z,15Z,18Z)-tetracosatetraenoylcarnitine [cytosol] + CoA [cytosol]
   Genes: CPT1C

60. HMR_2791
   L-carnitine [cytosol] + tetradecanoylcarnitine [endoplasmic reticulum] -> L-carnitine [endoplasmic reticulum] + tetradecanoylcarnitine [cytosol]
   Genes: SLC22A5

61. HMR_2928
   (6Z,9Z,12Z,15Z,18Z)-tetracosapentaenoylcarnitine [cytosol] + L-carnitine [endoplasmic reticulum] -> (6Z,9Z,12Z,15Z,18Z)-tetracosapentaenoylcarnitine [endoplasmic reticulum] + L-carnitine [cytosol]
   Genes: SLC22A5

62. (reversible) (HMR_2928_REV)
   (6Z,9Z,12Z,15Z,18Z)-tetracosapentaenoylcarnitine [endoplasmic reticulum] + L-carnitine [cytosol] -> (6Z,9Z,12Z,15Z,18Z)-tetracosapentaenoylcarnitine [cytosol] + L-carnitine [endoplasmic reticulum]
   Genes: SLC22A5

63. (reversible) (arm) (arm_HMR_2927_REV)
   (6Z,9Z,12Z,15Z,18Z)-tetracosapentaenoylcarnitine + CoA -> pmet_HMR_2927_REV  (cytosol)
   Genes: CPT1A or CPT1C

64. (reversible) (No1) (HMR_2927_REVNo1)
   0.0057438 prot_P50416 [extracellular] + pmet_HMR_2927_REV [cytosol] -> (6Z,9Z,12Z,15Z,18Z)-tetracosapentaenoyl-CoA [cytosol] + L-carnitine [cytosol]
   Genes: CPT1A

65. (arm) (arm_HMR_2927)
   (6Z,9Z,12Z,15Z,18Z)-tetracosapentaenoyl-CoA + L-carnitine -> pmet_HMR_2927  (cytosol)
   Genes: CPT1A or CPT1C

66. (No1) (HMR_2927No1)
   0.0057438 prot_P50416 [extracellular] + pmet_HMR_2927 [cytosol] -> (6Z,9Z,12Z,15Z,18Z)-tetracosapentaenoylcarnitine [cytosol] + CoA [cytosol]
   Genes: CPT1A

67. (No2) (HMR_2927No2)
   0.0057438 prot_Q8TCG5 [extracellular] + pmet_HMR_2927 [cytosol] -> (6Z,9Z,12Z,15Z,18Z)-tetracosapentaenoylcarnitine [cytosol] + CoA [cytosol]
   Genes: CPT1C

68. HMR_2793
   L-carnitine [cytosol] + tetradecenoylcarnitine(5) [endoplasmic reticulum] -> L-carnitine [endoplasmic reticulum] + tetradecenoylcarnitine(5) [cytosol]
   Genes: SLC22A5

69. HMR_2931
   (6Z,9Z,12Z,15Z,18Z,21Z)-tetracosahexaenoylcarnitine [cytosol] + L-carnitine [endoplasmic reticulum] -> (6Z,9Z,12Z,15Z,18Z,21Z)-tetracosahexaenoylcarnitine [endoplasmic reticulum] + L-carnitine [cytosol]
   Genes: SLC22A5

70. (reversible) (HMR_2931_REV)
   (6Z,9Z,12Z,15Z,18Z,21Z)-tetracosahexaenoylcarnitine [endoplasmic reticulum] + L-carnitine [cytosol] -> (6Z,9Z,12Z,15Z,18Z,21Z)-tetracosahexaenoylcarnitine [cytosol] + L-carnitine [endoplasmic reticulum]
   Genes: SLC22A5

71. (reversible) (arm) (arm_HMR_2930_REV)
   (6Z,9Z,12Z,15Z,18Z,21Z)-tetracosahexaenoylcarnitine + CoA -> pmet_HMR_2930_REV  (cytosol)
   Genes: CPT1A or CPT1C

72. (reversible) (No1) (HMR_2930_REVNo1)
   0.0057438 prot_P50416 [extracellular] + pmet_HMR_2930_REV [cytosol] -> (6Z,9Z,12Z,15Z,18Z,21Z)-tetracosahexaenoyl-CoA [cytosol] + L-carnitine [cytosol]
   Genes: CPT1A

73. (arm) (arm_HMR_2930)
   (6Z,9Z,12Z,15Z,18Z,21Z)-tetracosahexaenoyl-CoA + L-carnitine -> pmet_HMR_2930  (cytosol)
   Genes: CPT1A or CPT1C

74. (No1) (HMR_2930No1)
   0.0057438 prot_P50416 [extracellular] + pmet_HMR_2930 [cytosol] -> (6Z,9Z,12Z,15Z,18Z,21Z)-tetracosahexaenoylcarnitine [cytosol] + CoA [cytosol]
   Genes: CPT1A

75. (No2) (HMR_2930No2)
   0.0057438 prot_Q8TCG5 [extracellular] + pmet_HMR_2930 [cytosol] -> (6Z,9Z,12Z,15Z,18Z,21Z)-tetracosahexaenoylcarnitine [cytosol] + CoA [cytosol]
   Genes: CPT1C

76. HMR_2795
   L-carnitine [cytosol] + tetradecenoylcarnitine(7) [endoplasmic reticulum] -> L-carnitine [endoplasmic reticulum] + tetradecenoylcarnitine(7) [cytosol]
   Genes: SLC22A5

77. (reversible) (HMR_2778_REV)
   L-carnitine [endoplasmic reticulum] + O-acetylcarnitine [cytosol] -> L-carnitine [cytosol] + O-acetylcarnitine [endoplasmic reticulum]
   Genes: SLC22A5

78. HMR_2797
   L-carnitine [cytosol] + tetradecenoylcarnitine(9) [endoplasmic reticulum] -> L-carnitine [endoplasmic reticulum] + tetradecenoylcarnitine(9) [cytosol]
   Genes: SLC22A5

79. (reversible) (HMR_2783_REV)
   L-carnitine [endoplasmic reticulum] + malonyl-carnitin [cytosol] -> L-carnitine [cytosol] + malonyl-carnitin [endoplasmic reticulum]
   Genes: SLC25A20 or SLC25A29

80. HMR_2799
   L-carnitine [cytosol] + pentadecanoylcarnitine [endoplasmic reticulum] -> L-carnitine [endoplasmic reticulum] + pentadecanoylcarnitine [cytosol]
   Genes: SLC22A5

81. (reversible) (HMR_2789_REV)
   L-carnitine [endoplasmic reticulum] + tridecanoylcarnitine [cytosol] -> L-carnitine [cytosol] + tridecanoylcarnitine [endoplasmic reticulum]
   Genes: SLC22A5

82. HMR_2801
   L-carnitine [cytosol] + L-palmitoylcarnitine [endoplasmic reticulum] -> L-carnitine [endoplasmic reticulum] + L-palmitoylcarnitine [cytosol]
   Genes: SLC22A5

83. (reversible) (HMR_2791_REV)
   L-carnitine [endoplasmic reticulum] + tetradecanoylcarnitine [cytosol] -> L-carnitine [cytosol] + tetradecanoylcarnitine [endoplasmic reticulum]
   Genes: SLC22A5

84. HMR_2805
   hexadecenoylcarnitine(9) [endoplasmic reticulum] + L-carnitine [cytosol] -> hexadecenoylcarnitine(9) [cytosol] + L-carnitine [endoplasmic reticulum]
   Genes: SLC22A5

85. (reversible) (HMR_2805_REV)
   hexadecenoylcarnitine(9) [cytosol] + L-carnitine [endoplasmic reticulum] -> hexadecenoylcarnitine(9) [endoplasmic reticulum] + L-carnitine [cytosol]
   Genes: SLC22A5

86. (reversible) (No1) (HMR_2806_REVNo1)
   CoA [endoplasmic reticulum] + hexadecenoylcarnitine(9) [endoplasmic reticulum] + 7.215e-06 prot_P43155 [extracellular] -> 7-hexadecenoyl-CoA [endoplasmic reticulum] + L-carnitine [endoplasmic reticulum]
   Genes: CRAT

87. (No1) (HMR_2806No1)
   7-hexadecenoyl-CoA [endoplasmic reticulum] + L-carnitine [endoplasmic reticulum] + 7.215e-06 prot_P43155 [extracellular] -> CoA [endoplasmic reticulum] + hexadecenoylcarnitine(9) [endoplasmic reticulum]
   Genes: CRAT

88. (reversible) (HMR_2793_REV)
   L-carnitine [endoplasmic reticulum] + tetradecenoylcarnitine(5) [cytosol] -> L-carnitine [cytosol] + tetradecenoylcarnitine(5) [endoplasmic reticulum]
   Genes: SLC22A5

89. HMR_2807
   L-carnitine [cytosol] + palmitoleoyl-carnitine [endoplasmic reticulum] -> L-carnitine [endoplasmic reticulum] + palmitoleoyl-carnitine [cytosol]
   Genes: SLC22A5

90. (reversible) (HMR_2795_REV)
   L-carnitine [endoplasmic reticulum] + tetradecenoylcarnitine(7) [cytosol] -> L-carnitine [cytosol] + tetradecenoylcarnitine(7) [endoplasmic reticulum]
   Genes: SLC22A5

91. HMR_2811
   heptadecanoylcarnitine [endoplasmic reticulum] + L-carnitine [cytosol] -> heptadecanoylcarnitine [cytosol] + L-carnitine [endoplasmic reticulum]
   Genes: SLC22A5

92. (reversible) (HMR_2811_REV)
   heptadecanoylcarnitine [cytosol] + L-carnitine [endoplasmic reticulum] -> heptadecanoylcarnitine [endoplasmic reticulum] + L-carnitine [cytosol]
   Genes: SLC22A5

93. (No1) (HMR_2812No1)
   CoA [endoplasmic reticulum] + heptadecanoylcarnitine [endoplasmic reticulum] + 7.215e-06 prot_P43155 [extracellular] -> heptadecanoyl-CoA [endoplasmic reticulum] + L-carnitine [endoplasmic reticulum]
   Genes: CRAT

94. (reversible) (No1) (HMR_2812_REVNo1)
   heptadecanoyl-CoA [endoplasmic reticulum] + L-carnitine [endoplasmic reticulum] + 7.215e-06 prot_P43155 [extracellular] -> CoA [endoplasmic reticulum] + heptadecanoylcarnitine [endoplasmic reticulum]
   Genes: CRAT

95. (reversible) (HMR_2797_REV)
   L-carnitine [endoplasmic reticulum] + tetradecenoylcarnitine(9) [cytosol] -> L-carnitine [cytosol] + tetradecenoylcarnitine(9) [endoplasmic reticulum]
   Genes: SLC22A5

96. HMR_2813
   heptadecenoylcarnitine(7) [endoplasmic reticulum] + L-carnitine [cytosol] -> heptadecenoylcarnitine(7) [cytosol] + L-carnitine [endoplasmic reticulum]
   Genes: SLC22A5

97. (reversible) (HMR_2813_REV)
   heptadecenoylcarnitine(7) [cytosol] + L-carnitine [endoplasmic reticulum] -> heptadecenoylcarnitine(7) [endoplasmic reticulum] + L-carnitine [cytosol]
   Genes: SLC22A5

98. (reversible) (No1) (HMR_2814_REVNo1)
   CoA [endoplasmic reticulum] + heptadecenoylcarnitine(7) [endoplasmic reticulum] + 7.215e-06 prot_P43155 [extracellular] -> (10Z)-heptadecenoyl-CoA [endoplasmic reticulum] + L-carnitine [endoplasmic reticulum]
   Genes: CRAT

99. (No1) (HMR_2814No1)
   (10Z)-heptadecenoyl-CoA [endoplasmic reticulum] + L-carnitine [endoplasmic reticulum] + 7.215e-06 prot_P43155 [extracellular] -> CoA [endoplasmic reticulum] + heptadecenoylcarnitine(7) [endoplasmic reticulum]
   Genes: CRAT

100. (reversible) (HMR_2799_REV)
   L-carnitine [endoplasmic reticulum] + pentadecanoylcarnitine [cytosol] -> L-carnitine [cytosol] + pentadecanoylcarnitine [endoplasmic reticulum]
   Genes: SLC22A5

101. HMR_2815
   heptadecenoylcarnitine(8) [endoplasmic reticulum] + L-carnitine [cytosol] -> heptadecenoylcarnitine(8) [cytosol] + L-carnitine [endoplasmic reticulum]
   Genes: SLC22A5

102. (reversible) (HMR_2815_REV)
   heptadecenoylcarnitine(8) [cytosol] + L-carnitine [endoplasmic reticulum] -> heptadecenoylcarnitine(8) [endoplasmic reticulum] + L-carnitine [cytosol]
   Genes: SLC22A5

103. (reversible) (No1) (HMR_2816_REVNo1)
   CoA [endoplasmic reticulum] + heptadecenoylcarnitine(8) [endoplasmic reticulum] + 7.215e-06 prot_P43155 [extracellular] -> 9-heptadecenoyl-CoA [endoplasmic reticulum] + L-carnitine [endoplasmic reticulum]
   Genes: CRAT

104. (No1) (HMR_2816No1)
   9-heptadecenoyl-CoA [endoplasmic reticulum] + L-carnitine [endoplasmic reticulum] + 7.215e-06 prot_P43155 [extracellular] -> CoA [endoplasmic reticulum] + heptadecenoylcarnitine(8) [endoplasmic reticulum]
   Genes: CRAT

105. (reversible) (HMR_2801_REV)
   L-carnitine [endoplasmic reticulum] + L-palmitoylcarnitine [cytosol] -> L-carnitine [cytosol] + L-palmitoylcarnitine [endoplasmic reticulum]
   Genes: SLC22A5

106. HMR 2817 (HMR_2817)
   L-carnitine [cytosol] + stearoylcarnitine [endoplasmic reticulum] -> L-carnitine [endoplasmic reticulum] + stearoylcarnitine [cytosol]
   Genes: SLC22A5

107. (reversible) (HMR_2807_REV)
   L-carnitine [endoplasmic reticulum] + palmitoleoyl-carnitine [cytosol] -> L-carnitine [cytosol] + palmitoleoyl-carnitine [endoplasmic reticulum]
   Genes: SLC22A5

108. HMR 2821 (HMR_2821)
   L-carnitine [cytosol] + octadecenoylcarnitine(5) [endoplasmic reticulum] -> L-carnitine [endoplasmic reticulum] + octadecenoylcarnitine(5) [cytosol]
   Genes: SLC22A5

109. (reversible) (HMR_2817_REV)
   L-carnitine [endoplasmic reticulum] + stearoylcarnitine [cytosol] -> L-carnitine [cytosol] + stearoylcarnitine [endoplasmic reticulum]
   Genes: SLC22A5

110. HMR_2823
   L-carnitine [cytosol] + octadecenoylcarnitine(7) [endoplasmic reticulum] -> L-carnitine [endoplasmic reticulum] + octadecenoylcarnitine(7) [cytosol]
   Genes: SLC22A5

111. (reversible) (HMR_2821_REV)
   L-carnitine [endoplasmic reticulum] + octadecenoylcarnitine(5) [cytosol] -> L-carnitine [cytosol] + octadecenoylcarnitine(5) [endoplasmic reticulum]
   Genes: SLC22A5

112. HMR_2831
   L-carnitine [cytosol] + octadecenoylcarnitine(11) [endoplasmic reticulum] -> L-carnitine [endoplasmic reticulum] + octadecenoylcarnitine(11) [cytosol]
   Genes: SLC22A5

113. (reversible) (HMR_2823_REV)
   L-carnitine [endoplasmic reticulum] + octadecenoylcarnitine(7) [cytosol] -> L-carnitine [cytosol] + octadecenoylcarnitine(7) [endoplasmic reticulum]
   Genes: SLC22A5

114. HMR_2835
   L-carnitine [cytosol] + nonadecanoylcarnitine [endoplasmic reticulum] -> L-carnitine [endoplasmic reticulum] + nonadecanoylcarnitine [cytosol]
   Genes: SLC22A5

115. (reversible) (HMR_2831_REV)
   L-carnitine [endoplasmic reticulum] + octadecenoylcarnitine(11) [cytosol] -> L-carnitine [cytosol] + octadecenoylcarnitine(11) [endoplasmic reticulum]
   Genes: SLC22A5

116. HMR_2837
   eicosanoylcarnitine [endoplasmic reticulum] + L-carnitine [cytosol] -> eicosanoylcarnitine [cytosol] + L-carnitine [endoplasmic reticulum]
   Genes: SLC22A5

117. (reversible) (HMR_2837_REV)
   eicosanoylcarnitine [cytosol] + L-carnitine [endoplasmic reticulum] -> eicosanoylcarnitine [endoplasmic reticulum] + L-carnitine [cytosol]
   Genes: SLC22A5

118. (No1) (HMR_2838No1)
   CoA [endoplasmic reticulum] + eicosanoylcarnitine [endoplasmic reticulum] + 7.215e-06 prot_P43155 [extracellular] -> eicosanoyl-CoA [endoplasmic reticulum] + L-carnitine [endoplasmic reticulum]
   Genes: CRAT

119. (reversible) (No1) (HMR_2838_REVNo1)
   eicosanoyl-CoA [endoplasmic reticulum] + L-carnitine [endoplasmic reticulum] + 7.215e-06 prot_P43155 [extracellular] -> CoA [endoplasmic reticulum] + eicosanoylcarnitine [endoplasmic reticulum]
   Genes: CRAT

120. (reversible) (HMR_2835_REV)
   L-carnitine [endoplasmic reticulum] + nonadecanoylcarnitine [cytosol] -> L-carnitine [cytosol] + nonadecanoylcarnitine [endoplasmic reticulum]
   Genes: SLC22A5

121. HMR_2839
   eicosenoylcarnitine(9) [endoplasmic reticulum] + L-carnitine [cytosol] -> eicosenoylcarnitine(9) [cytosol] + L-carnitine [endoplasmic reticulum]
   Genes: SLC22A5

122. (reversible) (HMR_2839_REV)
   eicosenoylcarnitine(9) [cytosol] + L-carnitine [endoplasmic reticulum] -> eicosenoylcarnitine(9) [endoplasmic reticulum] + L-carnitine [cytosol]
   Genes: SLC22A5

123. (reversible) (No1) (HMR_2840_REVNo1)
   CoA [endoplasmic reticulum] + eicosenoylcarnitine(9) [endoplasmic reticulum] + 7.215e-06 prot_P43155 [extracellular] -> (11Z)-eicosenoyl-CoA [endoplasmic reticulum] + L-carnitine [endoplasmic reticulum]
   Genes: CRAT

124. (No1) (HMR_2840No1)
   (11Z)-eicosenoyl-CoA [endoplasmic reticulum] + L-carnitine [endoplasmic reticulum] + 7.215e-06 prot_P43155 [extracellular] -> CoA [endoplasmic reticulum] + eicosenoylcarnitine(9) [endoplasmic reticulum]
   Genes: CRAT

125. (reversible) (HMR_2841_REV)
   eicosenoylcarnitine(11) [cytosol] + L-carnitine [endoplasmic reticulum] -> eicosenoylcarnitine(11) [endoplasmic reticulum] + L-carnitine [cytosol]
   Genes: SLC22A5

126. HMR_2841
   eicosenoylcarnitine(11) [endoplasmic reticulum] + L-carnitine [cytosol] -> eicosenoylcarnitine(11) [cytosol] + L-carnitine [endoplasmic reticulum]
   Genes: SLC22A5

127. (reversible) (HMR_2843_REV)
   eicosenoylcarnitine(7) [cytosol] + L-carnitine [endoplasmic reticulum] -> eicosenoylcarnitine(7) [endoplasmic reticulum] + L-carnitine [cytosol]
   Genes: SLC22A5

128. HMR_2843
   eicosenoylcarnitine(7) [endoplasmic reticulum] + L-carnitine [cytosol] -> eicosenoylcarnitine(7) [cytosol] + L-carnitine [endoplasmic reticulum]
   Genes: SLC22A5

129. (reversible) (HMR_2849_REV)
   heneicosanoylcarnitine [cytosol] + L-carnitine [endoplasmic reticulum] -> heneicosanoylcarnitine [endoplasmic reticulum] + L-carnitine [cytosol]
   Genes: SLC22A5

130. HMR_2849
   heneicosanoylcarnitine [endoplasmic reticulum] + L-carnitine [cytosol] -> heneicosanoylcarnitine [cytosol] + L-carnitine [endoplasmic reticulum]
   Genes: SLC22A5

131. (reversible) (HMR_2851_REV)
   docosanoylcarnitine [cytosol] + L-carnitine [endoplasmic reticulum] -> docosanoylcarnitine [endoplasmic reticulum] + L-carnitine [cytosol]
   Genes: SLC22A5

132. HMR 2851 (HMR_2851)
   docosanoylcarnitine [endoplasmic reticulum] + L-carnitine [cytosol] -> docosanoylcarnitine [cytosol] + L-carnitine [endoplasmic reticulum]
   Genes: SLC22A5

133. (reversible) (HMR_2853_REV)
   docosenoylcarnitine [cytosol] + L-carnitine [endoplasmic reticulum] -> docosenoylcarnitine [endoplasmic reticulum] + L-carnitine [cytosol]
   Genes: SLC22A5

134. HMR_2853
   docosenoylcarnitine [endoplasmic reticulum] + L-carnitine [cytosol] -> docosenoylcarnitine [cytosol] + L-carnitine [endoplasmic reticulum]
   Genes: SLC22A5

135. (reversible) (HMR_2855_REV)
   docosenoylcarnitine(11) [cytosol] + L-carnitine [endoplasmic reticulum] -> docosenoylcarnitine(11) [endoplasmic reticulum] + L-carnitine [cytosol]
   Genes: SLC22A5

136. HMR_2855
   docosenoylcarnitine(11) [endoplasmic reticulum] + L-carnitine [cytosol] -> docosenoylcarnitine(11) [cytosol] + L-carnitine [endoplasmic reticulum]
   Genes: SLC22A5

137. (reversible) (HMR_2857_REV)
   L-carnitine [endoplasmic reticulum] + octadecatrienoylcarnitine [cytosol] -> L-carnitine [cytosol] + octadecatrienoylcarnitine [endoplasmic reticulum]
   Genes: SLC22A5

138. HMR 2857 (HMR_2857)
   L-carnitine [cytosol] + octadecatrienoylcarnitine [endoplasmic reticulum] -> L-carnitine [endoplasmic reticulum] + octadecatrienoylcarnitine [cytosol]
   Genes: SLC22A5

139. (reversible) (HMR_2869_REV)
   docosahexaenoylcarnitine [cytosol] + L-carnitine [endoplasmic reticulum] -> docosahexaenoylcarnitine [endoplasmic reticulum] + L-carnitine [cytosol]
   Genes: SLC22A5

140. HMR_2869
   docosahexaenoylcarnitine [endoplasmic reticulum] + L-carnitine [cytosol] -> docosahexaenoylcarnitine [cytosol] + L-carnitine [endoplasmic reticulum]
   Genes: SLC22A5

141. (reversible) (HMR_2880_REV)
   L-carnitine [endoplasmic reticulum] + linoleic-carnitine [cytosol] -> L-carnitine [cytosol] + linoleic-carnitine [endoplasmic reticulum]
   Genes: SLC22A5

142. HMR_2880
   L-carnitine [cytosol] + linoleic-carnitine [endoplasmic reticulum] -> L-carnitine [endoplasmic reticulum] + linoleic-carnitine [cytosol]
   Genes: SLC22A5

143. (reversible) (HMR_2884_REV)
   gamma-linolenoylcarnitine [cytosol] + L-carnitine [endoplasmic reticulum] -> gamma-linolenoylcarnitine [endoplasmic reticulum] + L-carnitine [cytosol]
   Genes: SLC22A5

144. HMR 2884 (HMR_2884)
   gamma-linolenoylcarnitine [endoplasmic reticulum] + L-carnitine [cytosol] -> gamma-linolenoylcarnitine [cytosol] + L-carnitine [endoplasmic reticulum]
   Genes: SLC22A5

145. (reversible) (HMR_2888_REV)
   eicosatrienoylcarnitine [cytosol] + L-carnitine [endoplasmic reticulum] -> eicosatrienoylcarnitine [endoplasmic reticulum] + L-carnitine [cytosol]
   Genes: SLC22A5

146. HMR 2888 (HMR_2888)
   eicosatrienoylcarnitine [endoplasmic reticulum] + L-carnitine [cytosol] -> eicosatrienoylcarnitine [cytosol] + L-carnitine [endoplasmic reticulum]
   Genes: SLC22A5

147. (reversible) (HMR_2892_REV)
   arachidonyl-carnitine [cytosol] + L-carnitine [endoplasmic reticulum] -> arachidonyl-carnitine [endoplasmic reticulum] + L-carnitine [cytosol]
   Genes: SLC22A5

148. HMR_2892
   arachidonyl-carnitine [endoplasmic reticulum] + L-carnitine [cytosol] -> arachidonyl-carnitine [cytosol] + L-carnitine [endoplasmic reticulum]
   Genes: SLC22A5

149. (reversible) (HMR_2896_REV)
   L-carnitine [endoplasmic reticulum] + ocosatetraenoylcarnitine [cytosol] -> L-carnitine [cytosol] + ocosatetraenoylcarnitine [endoplasmic reticulum]
   Genes: SLC22A5

150. HMR_2896
   L-carnitine [cytosol] + ocosatetraenoylcarnitine [endoplasmic reticulum] -> L-carnitine [endoplasmic reticulum] + ocosatetraenoylcarnitine [cytosol]
   Genes: SLC22A5

151. (reversible) (HMR_2900_REV)
   eicosadienoylcarnitine [cytosol] + L-carnitine [endoplasmic reticulum] -> eicosadienoylcarnitine [endoplasmic reticulum] + L-carnitine [cytosol]
   Genes: SLC22A5

152. HMR_2900
   eicosadienoylcarnitine [endoplasmic reticulum] + L-carnitine [cytosol] -> eicosadienoylcarnitine [cytosol] + L-carnitine [endoplasmic reticulum]
   Genes: SLC22A5

153. (reversible) (HMR_2907_REV)
   L-carnitine [endoplasmic reticulum] + tricosanoylcarnitine [cytosol] -> L-carnitine [cytosol] + tricosanoylcarnitine [endoplasmic reticulum]
   Genes: SLC22A5

154. HMR_2907
   L-carnitine [cytosol] + tricosanoylcarnitine [endoplasmic reticulum] -> L-carnitine [endoplasmic reticulum] + tricosanoylcarnitine [cytosol]
   Genes: SLC22A5

155. (reversible) (HMR_2910_REV)
   L-carnitine [endoplasmic reticulum] + tetracosanoylcarnitine [cytosol] -> L-carnitine [cytosol] + tetracosanoylcarnitine [endoplasmic reticulum]
   Genes: SLC22A5

156. HMR_2910
   L-carnitine [cytosol] + tetracosanoylcarnitine [endoplasmic reticulum] -> L-carnitine [endoplasmic reticulum] + tetracosanoylcarnitine [cytosol]
   Genes: SLC22A5

157. (reversible) (HMR_2916_REV)
   hexacosanoylcarnitine [cytosol] + L-carnitine [endoplasmic reticulum] -> hexacosanoylcarnitine [endoplasmic reticulum] + L-carnitine [cytosol]
   Genes: SLC22A5

158. HMR_2916
   hexacosanoylcarnitine [endoplasmic reticulum] + L-carnitine [cytosol] -> hexacosanoylcarnitine [cytosol] + L-carnitine [endoplasmic reticulum]
   Genes: SLC22A5

159. (arm) (arm_HMR_2915)
   CoA + hexacosanoylcarnitine -> pmet_HMR_2915  (cytosol)
   Genes: CPT1A or CPT1C

160. (No1) (HMR_2915No1)
   0.0057438 prot_P50416 [extracellular] + pmet_HMR_2915 [cytosol] -> hexacosanoyl-CoA [cytosol] + L-carnitine [cytosol]
   Genes: CPT1A

161. (reversible) (arm) (arm_HMR_2915_REV)
   hexacosanoyl-CoA + L-carnitine -> pmet_HMR_2915_REV  (cytosol)
   Genes: CPT1A or CPT1C

162. (reversible) (No1) (HMR_2915_REVNo1)
   0.0057438 prot_P50416 [extracellular] + pmet_HMR_2915_REV [cytosol] -> CoA [cytosol] + hexacosanoylcarnitine [cytosol]
   Genes: CPT1A